Cardiolipin Biosynthesis CL(18:0/20:4(5Z,8Z,11Z,14Z)/16:0/22:6(4Z,7Z,10Z,13Z,16Z,19Z)) (SMP0249753)

Organism: Homo sapiens
Category: Metabolite Pathway / Metabolic

Reactions among these elements
1. Dihydroxyacetone phosphate + NADH => Glycerol 3-phosphate + NAD; catalyst: Glycerol-3-phosphate dehydrogenase [NAD(+)], cytoplasmic (GPD1)
2. LysoPA(18:0/0:0) + Arachidonyl-CoA => PA(18:0/20:4(5Z,8Z,11Z,14Z)) + Coenzyme A; catalyst: 1-Acyl-sn-glycerol-3-phosphate acyltransferase epsilon (AGPAT5)
3. Cytidine triphosphate + PA(18:0/20:4(5Z,8Z,11Z,14Z)) => Pyrophosphate + CDP-DG(18:0/20:4(5Z,8Z,11Z,14Z)); catalyst: Phosphatidate cytidylyltransferase 2 (CDS2)
4. CDP-DG(18:0/20:4(5Z,8Z,11Z,14Z)) + Glycerol 3-phosphate => PGP(18:0/20:4(5Z,8Z,11Z,14Z)) + Cytidine monophosphate; catalyst: CDP-diacylglycerol--glycerol-3-phosphate 3-phosphatidyltransferase, mitochondrial (PGS1)

Proteins
Glycerol-3-phosphate dehydrogenase [NAD(+)], cytoplasmic (GPD1, P21695); 1-Acyl-sn-glycerol-3-phosphate acyltransferase epsilon (AGPAT5, Q9NUQ2); Phosphatidate cytidylyltransferase 2 (CDS2, O95674); CDP-diacylglycerol--glycerol-3-phosphate 3-phosphatidyltransferase, mitochondrial (PGS1, Q32NB8); Phosphatidylglycerophosphatase and protein-tyrosine phosphatase 1 (PTPMT1, Q8WUK0); Cardiolipin synthase (CRLS1, Q9UJA2); Glycerol-3-phosphate acyltransferase

Genes in the diagram
GPAM

Metabolites
Arachidonyl-CoA; CDP-DG(16:0/22:6(4Z,7Z,10Z,13Z,16Z,19Z)); CDP-DG(18:0/20:4(5Z,8Z,11Z,14Z)); Coenzyme A; Cytidine monophosphate; Cytidine triphosphate; Dihydroxyacetone phosphate; Glycerol 3-phosphate; Heptadecanoyl-CoA; Hydrogen Ion; LysoPA(18:0/0:0); NAD; NADH; PA(18:0/20:4(5Z,8Z,11Z,14Z)); PG(16:0/16:0); PGP(18:0/20:4(5Z,8Z,11Z,14Z)); Phosphate; Pyrophosphate; Water

Description
Cardiolipin (CL) is an important component of the inner mitochondrial membrane where it constitutes about 20% of the total lipid composition. It is essential for the optimal function of numerous enzymes that are involved in mitochondrial energy metabolism (Wikipedia). Cardiolipin biosynthesis occurs mainly in the mitochondria, but there also exists an alternative synthesis route for CDP-diacylglycerol that takes place in the endoplasmic reticulum. This second route may supplement this pathway. All membrane-localized enzymes are coloured dark green in the image. First, dihydroxyacetone phosphate (or glycerone phosphate) from glycolysis is used by the cytosolic enzyme glycerol-3-phosphate dehydrogenase [NAD(+)] to synthesize sn-glycerol 3-phosphate. Second, the mitochondrial outer membrane enzyme glycerol-3-phosphate acyltransferase esterifies an acyl-group to the sn-1 position of sn-glycerol 3-phosphate to form 1-acyl-sn-glycerol 3-phosphate (lysophosphatidic acid or LPA). Third, the enzyme 1-acyl-sn-glycerol-3-phosphate acyltransferase converts LPA into phosphatidic acid (PA or 1,2-diacyl-sn-glycerol 3-phosphate) by esterifying an acyl-group to the sn-2 position of the glycerol backbone. PA is then transferred to the inner mitochondrial membrane to continue cardiolipin synthesis. Fourth, magnesium-dependent phosphatidate cytidylyltransferase catalyzes the conversion of PA into CDP-diacylglycerol. Fifth, CDP-diacylglycerol--glycerol-3-phosphate 3-phosphatidyltransferase synthesizes phosphatidylglycerophosphate (PGP). Sixth, phosphatidylglycerophosphatase and protein-tyrosine phosphatase dephosphorylates PGP to form phosphatidylglycerol (PG). Last, cardiolipin synthase catalyzes the synthesis of cardiolipin by transferring a phosphatidyl group from a second CDP-diacylglycerol to PG. It requires a divalent metal cation cofactor.

References
PMID 16678169, PMID 21173190, PMID 22409430, PMID 18238778, PMID 16460752, PMID 24549054, PMID 7772607, PMID 14702039, PMID 17974005